Pathway: Biosynthesis of secondary metabolites - Blastomonas fulva (part 3 of 3)
KEGG pathway bfw01110
Organism: Blastomonas fulva (Prokaryotes > Bacteria > Alphaproteobacteria > Blastomonas)
Genes are placed on KEGG's reference pathway by orthology. The organism may not use every step.

## Further reactions
sn-Glycerol 3-phosphate <=> Glycerone phosphate. sn-Glycerol 3-phosphate + NAD+ <=> Glycerone phosphate + NADH + H+ (R00842, EC 1.1.1.94). Catalysed by glycerol-3-phosphate dehydrogenase (NAD(P)+): B5J99_05955.
sn-Glycerol 3-phosphate <=> Glycerone phosphate. sn-Glycerol 3-phosphate + NADP+ <=> Glycerone phosphate + NADPH + H+ (R00844, EC 1.1.1.94). Catalysed by glycerol-3-phosphate dehydrogenase (NAD(P)+): B5J99_05955.
sn-Glycerol 3-phosphate <=> Glycerone phosphate. sn-Glycerol 3-phosphate + FAD <=> Glycerone phosphate + FADH2 (R00848, EC 1.1.5.3). Catalysed by glycerol-3-phosphate dehydrogenase subunit C: B5J99_02890.
sn-Glycerol 3-phosphate <=> 1-Acyl-sn-glycerol 3-phosphate. Acyl phosphate + sn-Glycerol 3-phosphate <=> 1-Acyl-sn-glycerol 3-phosphate + Orthophosphate (R12241, EC 2.3.1.275). Catalysed by acyl phosphate:glycerol-3-phosphate acyltransferase: B5J99_14335.
D-Ribulose 5-phosphate <=> D-Xylulose 5-phosphate (R01529, EC 5.1.3.1). Catalysed by ribulose-phosphate 3-epimerase: B5J99_11205.
2-Polyprenyl-6-methoxyphenol <=> 2-Polyprenyl-6-methoxy-1,4-benzoquinone. 2-Polyprenyl-6-methoxyphenol + Oxygen <=> 2-Polyprenyl-6-methoxy-1,4-benzoquinone + H2O (R08773, EC 1.14.13.-). Catalysed by 2-octaprenyl-6-methoxyphenol hydroxylase: B5J99_07690.
2-Polyprenyl-6-methoxy-1,4-benzoquinone <=> 2-Polyprenyl-3-methyl-6-methoxy-1,4-benzoquinone. 2-Polyprenyl-6-methoxy-1,4-benzoquinone + S-Adenosyl-L-methionine <=> 2-Polyprenyl-3-methyl-6-methoxy-1,4-benzoquinone + S-Adenosyl-L-homocysteine (R08774). Catalysed by demethylmenaquinone methyltransferase / 2-methoxy-6-polyprenyl-1,4-benzoquinol methylase: ubiE.
2-Polyprenyl-3-methyl-6-methoxy-1,4-benzoquinone <=> 2-Polyprenyl-3-methyl-5-hydroxy-6-methoxy-1,4-benzoquinone. 2-Polyprenyl-3-methyl-6-methoxy-1,4-benzoquinone + Reduced acceptor + Oxygen <=> 2-Polyprenyl-3-methyl-5-hydroxy-6-methoxy-1,4-benzoquinone + Acceptor + H2O (R08775, EC 1.14.13.-). Catalysed by 3-demethoxyubiquinol 3-hydroxylase: B5J99_11245.
D-Fructose 1,6-bisphosphate <=> Glycerone phosphate + D-Glyceraldehyde 3-phosphate (R01068, EC 4.1.2.13). Catalysed by fructose-bisphosphate aldolase, class I: B5J99_13475.
D-Glyceraldehyde 3-phosphate <=> Glycerone phosphate (R01015, EC 5.3.1.1). Catalysed by triosephosphate isomerase (TIM): B5J99_12270.
D-Glyceraldehyde 3-phosphate <=> 3-Phospho-D-glyceroyl phosphate. D-Glyceraldehyde 3-phosphate + Orthophosphate + NAD+ <=> 3-Phospho-D-glyceroyl phosphate + NADH + H+ (R01061, EC 1.2.1.12). Catalysed by glyceraldehyde 3-phosphate dehydrogenase (phosphorylating): B5J99_13465.
D-Glyceraldehyde 3-phosphate + D-Fructose 6-phosphate <=> D-Erythrose 4-phosphate + D-Xylulose 5-phosphate. D-Fructose 6-phosphate + D-Glyceraldehyde 3-phosphate <=> D-Erythrose 4-phosphate + D-Xylulose 5-phosphate (R01067, EC 2.2.1.1). Catalysed by transketolase: B5J99_13460.
D-Glyceraldehyde 3-phosphate + Sedoheptulose 7-phosphate <=> D-Xylulose 5-phosphate + D-Ribose 5-phosphate. Sedoheptulose 7-phosphate + D-Glyceraldehyde 3-phosphate <=> D-Ribose 5-phosphate + D-Xylulose 5-phosphate (R01641, EC 2.2.1.1). Catalysed by transketolase: B5J99_13460.
D-Ribose 5-phosphate <=> 5-Phospho-alpha-D-ribose 1-diphosphate. ATP + D-Ribose 5-phosphate <=> AMP + 5-Phospho-alpha-D-ribose 1-diphosphate (R01049, EC 2.7.6.1). Catalysed by ribose-phosphate pyrophosphokinase: B5J99_04875.
D-Ribose 5-phosphate <=> D-Ribulose 5-phosphate (R01056, EC 5.3.1.6). Catalysed by ribose 5-phosphate isomerase B: B5J99_02050.
D-Glyceraldehyde 3-phosphate + Sedoheptulose 7-phosphate <=> D-Erythrose 4-phosphate + D-Fructose 6-phosphate. Sedoheptulose 7-phosphate + D-Glyceraldehyde 3-phosphate <=> D-Erythrose 4-phosphate + D-Fructose 6-phosphate (R08575, EC 2.2.1.2). Catalysed by transaldolase: B5J99_17085.
D-Fructose 6-phosphate <=> D-Fructose 1,6-bisphosphate. D-Fructose 1,6-bisphosphate + H2O <=> D-Fructose 6-phosphate + Orthophosphate (R00762, EC 3.1.3.11). Catalysed by fructose-1,6-bisphosphatase II / sedoheptulose-1,7-bisphosphatase: B5J99_11785.
2-Oxoadipate <=> Glutaryl-CoA. 2-Oxoadipate + CoA + NAD+ <=> Glutaryl-CoA + CO2 + NADH + H+ (R01933, EC 1.2.1.-). Catalysed by dihydrolipoyl dehydrogenase: B5J99_09755, B5J99_14475, B5J99_17540; 2-oxoglutarate dehydrogenase E2 component (dihydrolipoamide succinyltransferase): B5J99_17535.
Glutaryl-CoA <=> Crotonoyl-CoA. Glutaryl-CoA + Electron-transferring flavoprotein <=> Crotonoyl-CoA + Reduced electron-transferring flavoprotein + CO2 (R02488, EC 1.3.8.6). Catalysed by glutaryl-CoA dehydrogenase: B5J99_01625, B5J99_12480.
Cephalosporin C <=> (7R)-7-(5-Carboxy-5-oxopentanoyl)aminocephalosporinate. Cephalosporin C + H2O + Oxygen <=> (7R)-7-(5-Carboxy-5-oxopentanoyl)aminocephalosporinate + Ammonia + Hydrogen peroxide (R07400, EC 1.4.3.3). Catalysed by D-amino-acid oxidase: B5J99_13845.
Indole <=> L-Tryptophan. L-Serine + Indole <=> L-Tryptophan + H2O (R00674, EC 4.2.1.20). Catalysed by tryptophan synthase alpha chain: B5J99_07470; tryptophan synthase beta chain: B5J99_07465.
Urea <=> Urea-1-carboxylate. ATP + Urea + HCO3- <=> ADP + Orthophosphate + Urea-1-carboxylate (R00774, EC 6.3.4.6). Catalysed by urea/guanidine carboxylase: B5J99_05040.
Urea-1-carboxylate <=> CO2. Urea-1-carboxylate + H2O <=> 2 CO2 + 2 Ammonia (R00005, EC 3.5.1.54). Catalysed by allophanate hydrolase: B5J99_05045.
Agmatine <=> N-Carbamoylputrescine. Agmatine + H2O <=> N-Carbamoylputrescine + Ammonia (R01416, EC 3.5.3.12). Catalysed by agmatine deiminase: B5J99_17025.
Agmatine <=> N1-[(S)-3-amino-3-carboxypropyl]agmatine. N1-[(S)-3-amino-3-carboxypropyl]agmatine + NADP+ + H2O <=> Agmatine + L-Aspartate 4-semialdehyde + NADPH + H+ (R13291, EC 1.5.1.55). Catalysed by carboxyaminopropylagmatine dehydrogenase: B5J99_14275.
N1-[(S)-3-amino-3-carboxypropyl]agmatine <=> N1-(3-Aminopropyl)agmatine. N1-[(S)-3-amino-3-carboxypropyl]agmatine <=> N1-(3-Aminopropyl)agmatine + CO2 (R13284, EC 4.1.1.127). Catalysed by carboxyaminopropylagmatine decarboxylase: B5J99_14270.
Propanoyl-CoA <=> (S)-Methylmalonyl-CoA. ATP + Propanoyl-CoA + HCO3- <=> ADP + Orthophosphate + (S)-Methylmalonyl-CoA (R01859, EC 6.4.1.3). Catalysed by propionyl-CoA carboxylase alpha subunit: B5J99_14415; propionyl-CoA carboxylase beta subunit: B5J99_14385.
Prephenate <=> 3-(4-Hydroxyphenyl)pyruvate. Prephenate + NAD+ <=> 3-(4-Hydroxyphenyl)pyruvate + CO2 + NADH + H+ (R01728, EC 1.3.1.12). Catalysed by cyclohexadieny/prephenate dehydrogenase: B5J99_07000.
Isocitrate <=> Oxalosuccinate. Isocitrate + NADP+ <=> Oxalosuccinate + NADPH + H+ (R01899, EC 1.1.1.42). Catalysed by isocitrate dehydrogenase: B5J99_16445.
Oxalosuccinate <=> 2-Oxoglutarate. Oxalosuccinate <=> 2-Oxoglutarate + CO2 (R00268, EC 1.1.1.42). Catalysed by isocitrate dehydrogenase: B5J99_16445.
(S)-Malate <=> Fumarate. (S)-Malate <=> Fumarate + H2O (R01082, EC 4.2.1.2). Catalysed by fumarate hydratase, class I: B5J99_01855; fumarate hydratase, class II: B5J99_14885.
alpha-D-Glucose 6-phosphate <=> beta-D-Glucose 6-phosphate (R02739, EC 5.3.1.9). Catalysed by glucose-6-phosphate isomerase: B5J99_14370.
beta-D-Glucose 6-phosphate <=> D-Glucono-1,5-lactone 6-phosphate. beta-D-Glucose 6-phosphate + NADP+ <=> D-Glucono-1,5-lactone 6-phosphate + NADPH + H+ (R02736, EC 1.1.1.363, 1.1.1.49). Catalysed by glucose-6-phosphate 1-dehydrogenase: B5J99_01970.
D-Glucono-1,5-lactone 6-phosphate <=> 6-Phospho-D-gluconate. D-Glucono-1,5-lactone 6-phosphate + H2O <=> 6-Phospho-D-gluconate (R02035, EC 3.1.1.31). Catalysed by 6-phosphogluconolactonase: B5J99_01975.
beta-D-Glucose 6-phosphate <=> D-Glucono-1,5-lactone 6-phosphate. beta-D-Glucose 6-phosphate + NAD+ <=> D-Glucono-1,5-lactone 6-phosphate + NADH + H+ (R10907, EC 1.1.1.363). Catalysed by glucose-6-phosphate 1-dehydrogenase: B5J99_01970.
alpha-D-Glucose 6-phosphate <=> beta-D-Fructose 6-phosphate (R02740, EC 5.3.1.9). Catalysed by glucose-6-phosphate isomerase: B5J99_14370.
alpha-D-Glucose 6-phosphate <=> D-Fructose 6-phosphate (R13199, EC 5.3.1.9). Catalysed by glucose-6-phosphate isomerase: B5J99_14370.
D-Glucose 6-phosphate <=> D-Glucose. ATP + D-Glucose <=> ADP + D-Glucose 6-phosphate (R00299, EC 2.7.1.2). Catalysed by glucokinase: B5J99_01985.
D-Glucono-1,5-lactone <=> D-Gluconic acid. D-Glucono-1,5-lactone + H2O <=> D-Gluconic acid (R01519, EC 3.1.1.17). Catalysed by gluconolactonase: B5J99_15725.
D-Glucose 6-phosphate <=> D-Fructose 6-phosphate (R00771, EC 5.3.1.9). Catalysed by glucose-6-phosphate isomerase: B5J99_14370.
1D-myo-Inositol 3-phosphate <=> myo-Inositol. 1D-myo-Inositol 3-phosphate + H2O <=> myo-Inositol + Orthophosphate (R01187, EC 3.1.3.25). Catalysed by myo-inositol-1(or 4)-monophosphatase: B5J99_03000, B5J99_13490.
1-Hydroxy-1,2-dihydrolycopene <=> 3,4-Dihydroanhydrorhodovibrin. 1-Hydroxy-1,2-dihydrolycopene + S-Adenosyl-L-methionine <=> 3,4-Dihydroanhydrorhodovibrin + S-Adenosyl-L-homocysteine (R07527, EC 2.1.1.210). Catalysed by demethylspheroidene O-methyltransferase: B5J99_08560.
3,4-Dihydroanhydrorhodovibrin <=> 3',4'-Dihydrorhodovibrin. 3,4-Dihydroanhydrorhodovibrin + H2O <=> 3',4'-Dihydrorhodovibrin (R07528, EC 4.2.1.131). Catalysed by carotenoid 1,2-hydratase: B5J99_04545.
3',4'-Dihydrorhodovibrin <=> 3,4,3',4'-Tetrahydrospirilloxanthin. 3',4'-Dihydrorhodovibrin + S-Adenosyl-L-methionine <=> 3,4,3',4'-Tetrahydrospirilloxanthin + S-Adenosyl-L-homocysteine (R07529, EC 2.1.1.210). Catalysed by demethylspheroidene O-methyltransferase: B5J99_08560.
L-Homoserine <=> O-Succinyl-L-homoserine. Succinyl-CoA + L-Homoserine <=> CoA + O-Succinyl-L-homoserine (R01777, EC 2.3.1.46). Catalysed by homoserine O-acetyltransferase/O-succinyltransferase: B5J99_04950, B5J99_16305.
Succinate <=> Succinyl-CoA. ATP + Succinate + CoA <=> ADP + Orthophosphate + Succinyl-CoA (R00405, EC 6.2.1.5). Catalysed by succinyl-CoA synthetase alpha subunit: B5J99_17520; succinyl-CoA synthetase beta subunit: B5J99_11180.
Succinate <=> Fumarate. Quinone + Succinate <=> Hydroquinone + Fumarate (R02164, EC 1.3.5.1). Catalysed by succinate dehydrogenase flavoprotein subunit: B5J99_01790; succinate dehydrogenase iron-sulfur subunit: B5J99_09600; succinate dehydrogenase cytochrome b subunit: B5J99_01800; succinate dehydrogenase membrane anchor subunit: B5J99_01795.
L-Threonine <=> Glycine. L-Threonine <=> Glycine + Acetaldehyde (R00751, EC 4.1.2.48). Catalysed by threonine aldolase: B5J99_02940.
L-Threonine <=> 2-Oxobutanoate. L-Threonine <=> 2-Oxobutanoate + Ammonia (R00996, EC 4.3.1.19). Catalysed by threonine dehydratase: B5J99_00190, B5J99_14280.
Chlorobactene <=> Hydroxychlorobactene. Chlorobactene + H2O <=> Hydroxychlorobactene (R07543, EC 4.2.1.131). Catalysed by carotenoid 1,2-hydratase: B5J99_04545.
Links Echinenone and 3'-Hydroxyechinenone. Echinenone + 2 Reduced ferredoxin + H+ + Oxygen <=> 3'-Hydroxyechinenone + 2 Oxidized ferredoxin + H2O (R07561, EC 1.14.15.24). Catalysed by beta-carotene 3-hydroxylase: B5J99_09865.
Links 3'-Hydroxyechinenone and Adonixanthin. 3'-Hydroxyechinenone + 2 Reduced ferredoxin + H+ + Oxygen <=> Adonixanthin + 2 Oxidized ferredoxin + H2O (R07569, EC 1.14.15.24). Catalysed by beta-carotene 3-hydroxylase: B5J99_09865.
Echinenone <=> 3-Hydroxyechinenone. Echinenone + 2 Reduced ferredoxin + H+ + Oxygen <=> 3-Hydroxyechinenone + 2 Oxidized ferredoxin + H2O (R07562, EC 1.14.15.24). Catalysed by beta-carotene 3-hydroxylase: B5J99_09865.
3-Hydroxyechinenone <=> Adonixanthin. 3-Hydroxyechinenone + 2 Reduced ferredoxin + H+ + Oxygen <=> Adonixanthin + 2 Oxidized ferredoxin + H2O (R07570, EC 1.14.15.24). Catalysed by beta-carotene 3-hydroxylase: B5J99_09865.
Penicillin <=> Penicilloic acid. Penicillin + H2O <=> Penicilloic acid (R06363, EC 3.5.2.6). Catalysed by beta-lactamase class A: B5J99_04280, B5J99_13925.
Fe-coproporphyrin III <=> Coproporphyrin III. Fe-coproporphyrin III + 2 H+ <=> Coproporphyrin III + Fe2+ (R11329, EC 4.99.1.9). Catalysed by protoporphyrin/coproporphyrin ferrochelatase: B5J99_05985.
Aminofructose 6-phosphate <=> Iminoerythrose 4-phosphate. Aminofructose 6-phosphate + D-Ribose 5-phosphate <=> Iminoerythrose 4-phosphate + Sedoheptulose 7-phosphate (R06590, EC 2.2.1.1). Catalysed by transketolase: B5J99_13460.
AMP <=> ADP. ATP + AMP <=> 2 ADP (R00127, EC 2.7.4.3). Catalysed by adenylate kinase: B5J99_00340.
IMP <=> 1-(5'-Phosphoribosyl)-5-formamido-4-imidazolecarboxamide. IMP + H2O <=> 1-(5'-Phosphoribosyl)-5-formamido-4-imidazolecarboxamide (R01127, EC 3.5.4.10). Catalysed by phosphoribosylaminoimidazolecarboxamide formyltransferase / IMP cyclohydrolase: B5J99_11195.
IMP <=> Xanthosine 5'-phosphate. IMP + NAD+ + H2O <=> Xanthosine 5'-phosphate + NADH + H+ (R01130, EC 1.1.1.205). Catalysed by IMP dehydrogenase: B5J99_17320.
Xanthosine 5'-phosphate <=> Xanthosine. Xanthosine 5'-phosphate + H2O <=> Xanthosine + Orthophosphate (R02719, EC 3.1.3.5). Catalysed by 5'/3'-nucleotidase: B5J99_11460.
L-Asparagine <=> L-Aspartate. L-Asparagine + H2O <=> L-Aspartate + Ammonia (R00485, EC 3.5.1.1). Catalysed by L-asparaginase / beta-aspartyl-peptidase: B5J99_17270.
Sulfate <=> Adenylyl sulfate. ATP + Sulfate <=> Diphosphate + Adenylyl sulfate (R00529, EC 2.7.7.4). Catalysed by bifunctional enzyme CysN/CysC: B5J99_16045; sulfate adenylyltransferase subunit 2: B5J99_16040.
L-Asparagine <=> L-Aspartate. ATP + L-Aspartate + L-Glutamine + H2O <=> AMP + Diphosphate + L-Asparagine + L-Glutamate (R00578, EC 6.3.5.4). Catalysed by asparagine synthase (glutamine-hydrolysing): B5J99_00020, B5J99_00805, B5J99_01540.
Ethanol <=> Acetaldehyde. Ethanol + NAD+ <=> Acetaldehyde + NADH + H+ (R00754, EC 1.1.1.1). Catalysed by S-(hydroxymethyl)glutathione dehydrogenase / alcohol dehydrogenase: B5J99_05185, B5J99_14935.
5-Phosphoribosylamine <=> 5-Phospho-alpha-D-ribose 1-diphosphate. 5-Phosphoribosylamine + Diphosphate + L-Glutamate <=> L-Glutamine + 5-Phospho-alpha-D-ribose 1-diphosphate + H2O (R01072, EC 2.4.2.14). Catalysed by amidophosphoribosyltransferase: B5J99_10075.
L-Leucine <=> 4-Methyl-2-oxopentanoate. L-Leucine + H2O + NAD+ <=> 4-Methyl-2-oxopentanoate + Ammonia + NADH + H+ (R01088, EC 1.4.1.9). Catalysed by leucine dehydrogenase: B5J99_09125.
L-Leucine <=> 4-Methyl-2-oxopentanoate. L-Leucine + 2-Oxoglutarate <=> 4-Methyl-2-oxopentanoate + L-Glutamate (R01090, EC 2.6.1.42). Catalysed by branched-chain amino acid aminotransferase: B5J99_09835.
Butanoyl-CoA <=> Crotonoyl-CoA. Butanoyl-CoA + FAD <=> FADH2 + Crotonoyl-CoA (R01175, EC 1.3.8.7). Catalysed by acyl-CoA dehydrogenase: B5J99_04210, B5J99_05210, B5J99_07865, B5J99_08540, B5J99_12880, B5J99_14930.
alpha-D-Glucose <=> beta-D-Glucose (R01602, EC 5.1.3.3). Catalysed by aldose 1-epimerase: B5J99_16145.
beta-D-Glucose <=> beta-D-Glucose 6-phosphate. ATP + beta-D-Glucose <=> ADP + beta-D-Glucose 6-phosphate (R01600, EC 2.7.1.2). Catalysed by glucokinase: B5J99_01985.
Apo-[acyl-carrier protein] <=> Acyl-carrier protein. CoA + Apo-[acyl-carrier protein] <=> Adenosine 3',5'-bisphosphate + Acyl-carrier protein (R01625, EC 2.7.8.7). Catalysed by holo-[acyl-carrier protein] synthase: B5J99_11820.
alpha-D-Glucose <=> alpha-D-Glucose 6-phosphate. ATP + alpha-D-Glucose <=> ADP + alpha-D-Glucose 6-phosphate (R01786, EC 2.7.1.2). Catalysed by glucokinase: B5J99_01985.
N-Acetylornithine <=> N-Acetyl-L-glutamate 5-semialdehyde. N-Acetylornithine + 2-Oxoglutarate <=> N-Acetyl-L-glutamate 5-semialdehyde + L-Glutamate (R02283, EC 2.6.1.11). Catalysed by acetylornithine/N-succinyldiaminopimelate aminotransferase: B5J99_08505.
Prunasin <=> Mandelonitrile. Prunasin + H2O <=> Mandelonitrile + D-Glucose (R02558, EC 3.2.1.21). Catalysed by beta-glucosidase: B5J99_16115.
Long-chain alcohol <=> Wax ester. Long-chain acyl-CoA + Long-chain alcohol <=> CoA + Wax ester (R13459, EC 2.3.1.75). Catalysed by wax synthase / diacylglycerol O-acyltransferase: B5J99_16790.
(R,R)-Butane-2,3-diol <=> (R)-Acetoin. (R,R)-Butane-2,3-diol + NAD+ <=> (R)-Acetoin + NADH + H+ (R02946, EC 1.1.1.4). Catalysed by (R,R)-butanediol dehydrogenase / meso-butanediol dehydrogenase / diacetyl reductase: B5J99_13230, B5J99_13370.
Prunasin <=> Amygdalin. Prunasin + D-Glucose <=> Amygdalin + H2O (R02985, EC 3.2.1.21). Catalysed by beta-glucosidase: B5J99_16115.
(S)-3-Hydroxybutanoyl-CoA <=> Crotonoyl-CoA. (S)-3-Hydroxybutanoyl-CoA <=> Crotonoyl-CoA + H2O (R03026, EC 4.2.1.17). Catalysed by enoyl-CoA hydratase: B5J99_16795.
(S)-2-Methylbutanoyl-CoA <=> 2-Methylbut-2-enoyl-CoA. (S)-2-Methylbutanoyl-CoA + Acceptor <=> 2-Methylbut-2-enoyl-CoA + Reduced acceptor (R03172, EC 1.3.8.7). Catalysed by acyl-CoA dehydrogenase: B5J99_04210, B5J99_05210, B5J99_07865, B5J99_08540, B5J99_12880, B5J99_14930.
Links (S)-2-Methylbutanoyl-CoA and CoA. (S)-2-Methylbutanoyl-CoA + Enzyme N6-(dihydrolipoyl)lysine <=> CoA + [Dihydrolipoyllysine-residue (2-methylpropanoyl)transferase] S-(2-methylbutanoyl)dihydrolipoyllysine (R03174, EC 2.3.1.168). Catalysed by 2-oxoisovalerate dehydrogenase E2 component (dihydrolipoyl transacylase): B5J99_13415.
5-Phosphoribosylamine <=> 5'-Phosphoribosylglycinamide. ATP + 5-Phosphoribosylamine + Glycine <=> ADP + Orthophosphate + 5'-Phosphoribosylglycinamide (R04144, EC 6.3.4.13). Catalysed by phosphoribosylamine---glycine ligase: B5J99_10915.
5'-Phosphoribosylglycinamide <=> 5'-Phosphoribosyl-N-formylglycinamide. 10-Formyltetrahydrofolate + 5'-Phosphoribosylglycinamide <=> Tetrahydrofolate + 5'-Phosphoribosyl-N-formylglycinamide (R04325, EC 2.1.2.2). Catalysed by phosphoribosylglycinamide formyltransferase 1: B5J99_12670.
5'-Phosphoribosyl-N-formylglycinamide <=> 2-(Formamido)-N1-(5'-phosphoribosyl)acetamidine. ATP + 5'-Phosphoribosyl-N-formylglycinamide + L-Glutamine + H2O <=> ADP + Orthophosphate + 2-(Formamido)-N1-(5'-phosphoribosyl)acetamidine + L-Glutamate (R04463, EC 6.3.5.3). Catalysed by phosphoribosylformylglycinamidine synthase subunit PurS: B5J99_09330; phosphoribosylformylglycinamidine synthase subunit PurQ / glutaminase: B5J99_09325; phosphoribosylformylglycinamidine synthase subunit PurL: B5J99_01955.
2-(Formamido)-N1-(5'-phosphoribosyl)acetamidine <=> Aminoimidazole ribotide. ATP + 2-(Formamido)-N1-(5'-phosphoribosyl)acetamidine <=> ADP + Orthophosphate + Aminoimidazole ribotide (R04208, EC 6.3.3.1). Catalysed by phosphoribosylformylglycinamidine cyclo-ligase: B5J99_12675.
Aminoimidazole ribotide <=> 5-Carboxyamino-1-(5-phospho-D-ribosyl)imidazole. ATP + Aminoimidazole ribotide + HCO3- <=> ADP + Orthophosphate + 5-Carboxyamino-1-(5-phospho-D-ribosyl)imidazole (R07404, EC 6.3.4.18). Catalysed by 5-(carboxyamino)imidazole ribonucleotide synthase: B5J99_16325.
5-Carboxyamino-1-(5-phospho-D-ribosyl)imidazole <=> 1-(5-Phospho-D-ribosyl)-5-amino-4-imidazolecarboxylate (R07405, EC 5.4.99.18). Catalysed by 5-(carboxyamino)imidazole ribonucleotide mutase: B5J99_16320.
1-(5-Phospho-D-ribosyl)-5-amino-4-imidazolecarboxylate <=> 1-(5'-Phosphoribosyl)-5-amino-4-(N-succinocarboxamide)-imidazole. ATP + 1-(5-Phospho-D-ribosyl)-5-amino-4-imidazolecarboxylate + L-Aspartate <=> ADP + Orthophosphate + 1-(5'-Phosphoribosyl)-5-amino-4-(N-succinocarboxamide)-imidazole (R04591, EC 6.3.2.6). Catalysed by phosphoribosylaminoimidazole-succinocarboxamide synthase: B5J99_09340.
1-(5'-Phosphoribosyl)-5-amino-4-(N-succinocarboxamide)-imidazole <=> 1-(5'-Phosphoribosyl)-5-amino-4-imidazolecarboxamide. 1-(5'-Phosphoribosyl)-5-amino-4-(N-succinocarboxamide)-imidazole <=> Fumarate + 1-(5'-Phosphoribosyl)-5-amino-4-imidazolecarboxamide (R04559, EC 4.3.2.2). Catalysed by adenylosuccinate lyase: B5J99_07445.
1-(5'-Phosphoribosyl)-5-amino-4-imidazolecarboxamide <=> 1-(5'-Phosphoribosyl)-5-formamido-4-imidazolecarboxamide. 10-Formyltetrahydrofolate + 1-(5'-Phosphoribosyl)-5-amino-4-imidazolecarboxamide <=> Tetrahydrofolate + 1-(5'-Phosphoribosyl)-5-formamido-4-imidazolecarboxamide (R04560, EC 2.1.2.3). Catalysed by phosphoribosylaminoimidazolecarboxamide formyltransferase / IMP cyclohydrolase: B5J99_11195.
(2S,3S)-3-Hydroxy-2-methylbutanoyl-CoA <=> 2-Methylbut-2-enoyl-CoA. (2S,3S)-3-Hydroxy-2-methylbutanoyl-CoA <=> 2-Methylbut-2-enoyl-CoA + H2O (R04204, EC 4.2.1.17). Catalysed by enoyl-CoA hydratase: B5J99_16795.
2-Octaprenyl-6-methoxy-1,4-benzoquinone <=> 2-Octaprenyl-3-methyl-6-methoxy-1,4-benzoquinone. 2-Octaprenyl-6-methoxy-1,4-benzoquinone + S-Adenosyl-L-methionine <=> 2-Octaprenyl-3-methyl-6-methoxy-1,4-benzoquinone + S-Adenosyl-L-homocysteine (R04990). Catalysed by demethylmenaquinone methyltransferase / 2-methoxy-6-polyprenyl-1,4-benzoquinol methylase: ubiE.
2-Octaprenyl-3-methyl-5-hydroxy-6-methoxy-1,4-benzoquinone <=> Ubiquinone-8. 2-Octaprenyl-3-methyl-5-hydroxy-6-methoxy-1,4-benzoquinone + S-Adenosyl-L-methionine <=> Ubiquinone-8 + S-Adenosyl-L-homocysteine (R05614, EC 2.1.1.64). Catalysed by 2-polyprenyl-6-hydroxyphenyl methylase / 3-demethylubiquinone-9 3-methyltransferase: B5J99_02665.
Chlorophyllide <=> Protochlorophyllide. Chlorophyllide + Oxidized ferredoxin + 2 ADP + 2 Orthophosphate <=> Protochlorophyllide + Reduced ferredoxin + 2 ATP + 2 H2O (R06282, EC 1.3.7.7). Catalysed by light-independent protochlorophyllide reductase subunit L: B5J99_04475; light-independent protochlorophyllide reductase subunit N: B5J99_04490; light-independent protochlorophyllide reductase subunit B: B5J99_04485.
Chlorophyllide <=> Chlorophyll a. Chlorophyllide + Phytyl diphosphate <=> Chlorophyll a + Diphosphate (R06284, EC 2.5.1.62). Catalysed by chlorophyll/bacteriochlorophyll a synthase: B5J99_04515.
Chlorophyllide b <=> Chlorophyll b. Chlorophyllide b + Phytyl diphosphate <=> Chlorophyll b + Diphosphate (R09067, EC 2.5.1.62). Catalysed by chlorophyll/bacteriochlorophyll a synthase: B5J99_04515.
Chlorophyllide <=> 3-Vinylbacteriochlorophyllide a. Chlorophyllide + 2 Reduced ferredoxin + ATP + H2O + 2 H+ <=> 3-Vinylbacteriochlorophyllide a + 2 Oxidized ferredoxin + ADP + Orthophosphate (R09053, EC 1.3.7.15). Catalysed by 3,8-divinyl chlorophyllide a/chlorophyllide a reductase subunit X: B5J99_08570; 3,8-divinyl chlorophyllide a/chlorophyllide a reductase subunit Y: B5J99_08575; 3,8-divinyl chlorophyllide a/chlorophyllide a reductase subunit Z: B5J99_08580.
3-Vinylbacteriochlorophyllide a <=> 3-Hydroxyethylbacteriochlorophyllide a. 3-Vinylbacteriochlorophyllide a + H2O <=> 3-Hydroxyethylbacteriochlorophyllide a (R09054, EC 4.2.1.165). Catalysed by 3-vinyl bacteriochlorophyllide hydratase: B5J99_04495.
3-Hydroxyethylbacteriochlorophyllide a <=> Bacteriochlorophyllide a. 3-Hydroxyethylbacteriochlorophyllide a + NAD+ <=> Bacteriochlorophyllide a + NADH + H+ (R09055, EC 1.1.1.396). Catalysed by bacteriochlorophyllide a dehydrogenase: B5J99_08565.
Bacteriochlorophyllide a <=> Geranylgeranyl bacteriochlorophyllide a. Geranylgeranyl diphosphate + Bacteriochlorophyllide a <=> Geranylgeranyl bacteriochlorophyllide a + Diphosphate (R11514, EC 2.5.1.133). Catalysed by chlorophyll/bacteriochlorophyll a synthase: B5J99_04515.
Chlorophyllide <=> 3-Hydroxyethylchlorophyllide a. Chlorophyllide + H2O <=> 3-Hydroxyethylchlorophyllide a (R09059, EC 4.2.1.165). Catalysed by 3-vinyl bacteriochlorophyllide hydratase: B5J99_04495.
3-Hydroxyethylchlorophyllide a <=> 3-Hydroxyethylbacteriochlorophyllide a. 3-Hydroxyethylchlorophyllide a + 2 Reduced ferredoxin + ATP + H2O + 2 H+ <=> 3-Hydroxyethylbacteriochlorophyllide a + 2 Oxidized ferredoxin + ADP + Orthophosphate (R09060, EC 1.3.7.15). Catalysed by 3,8-divinyl chlorophyllide a/chlorophyllide a reductase subunit X: B5J99_08570; 3,8-divinyl chlorophyllide a/chlorophyllide a reductase subunit Y: B5J99_08575; 3,8-divinyl chlorophyllide a/chlorophyllide a reductase subunit Z: B5J99_08580.
Lathosterol <=> 7-Dehydrocholesterol. Lathosterol + 2 Ferrocytochrome b5 + Oxygen + 2 H+ <=> 7-Dehydrocholesterol + 2 Ferricytochrome b5 + 2 H2O (R07215, EC 1.14.19.20). Catalysed by Delta7-sterol 5-desaturase: B5J99_03140.
meso-2,3-Butanediol <=> (S)-Acetoin. meso-2,3-Butanediol + NAD+ <=> (S)-Acetoin + NADH + H+ (R10504, EC 1.1.1.-). Catalysed by (R,R)-butanediol dehydrogenase / meso-butanediol dehydrogenase / diacetyl reductase: B5J99_13230, B5J99_13370.
Bacteriochlorophyll a <=> Geranylgeranyl bacteriochlorophyllide a. Bacteriochlorophyll a + 3 NADP+ <=> Geranylgeranyl bacteriochlorophyllide a + 3 NADPH + 3 H+ (R11226, EC 1.3.1.111). Catalysed by geranylgeranyl diphosphate/geranylgeranyl-bacteriochlorophyllide a reductase: B5J99_04525.
UDP-glucose <=> D-Glucose 1-phosphate. UTP + D-Glucose 1-phosphate <=> Diphosphate + UDP-glucose (R00289, EC 2.7.7.9). Catalysed by UTP--glucose-1-phosphate uridylyltransferase: B5J99_04755.
D-Fructose <=> D-Fructose 6-phosphate. ATP + D-Fructose <=> ADP + D-Fructose 6-phosphate (R00760, EC 2.7.1.4). Catalysed by fructokinase: B5J99_07830.
UDP-glucose <=> alpha,alpha'-Trehalose 6-phosphate. UDP-glucose + alpha-D-Glucose 6-phosphate <=> UDP + alpha,alpha'-Trehalose 6-phosphate (R02737, EC 2.4.1.15). Catalysed by trehalose 6-phosphate synthase: B5J99_06320.
alpha,alpha'-Trehalose 6-phosphate <=> alpha,alpha-Trehalose. alpha,alpha'-Trehalose 6-phosphate + H2O <=> alpha,alpha-Trehalose + Orthophosphate (R02778, EC 3.1.3.12). Catalysed by trehalose 6-phosphate phosphatase: B5J99_06310.
(S)-3-Methyl-2-oxopentanoic acid + Enzyme N6-(lipoyl)lysine <=> [Dihydrolipoyllysine-residue (2-methylpropanoyl)transferase] S-(2-methylbutanoyl)dihydrolipoyllysine + CO2 (R04225, EC 1.2.4.4). Catalysed by 2-oxoisovalerate dehydrogenase E1 component subunit alpha: B5J99_13405; 2-oxoisovalerate dehydrogenase E1 component subunit beta: B5J99_13410.
Prephytoene diphosphate <=> all-trans-Phytoene + Diphosphate (R07270, EC 2.5.1.32). Catalysed by 15-cis-phytoene synthase: B5J99_04730, B5J99_12140.
Episterol + 2 Ferrocytochrome b5 + Oxygen + 2 H+ <=> 5,7,24(28)-Ergostatrienol + 2 Ferricytochrome b5 + 2 H2O (R07505). Catalysed by Delta7-sterol 5-desaturase: B5J99_03140.
Enzyme N6-(dihydrolipoyl)lysine + NAD+ <=> Enzyme N6-(lipoyl)lysine + NADH + H+ (R07618, EC 1.8.1.4). Catalysed by dihydrolipoyl dehydrogenase: B5J99_09755, B5J99_14475, B5J99_17540.

## Other genes on the map
B5J99_18405: pyruvate, phosphate dikinase [K01006; EC 2.7.9.1]
B5J99_11960: phosphate acyltransferase [K03621; EC 2.3.1.274]
B5J99_17035: N-carbamoylputrescine amidase [K12251; EC 3.5.1.53]

## Modules complete in this genome
Valine/isoleucine biosynthesis, pyruvate => valine / 2-oxobutanoate => isoleucine (M00019)
Cysteine biosynthesis, serine => cysteine (M00021)
Shikimate pathway, phosphoenolpyruvate + erythrose-4P => chorismate (M00022)
Tryptophan biosynthesis, chorismate => tryptophan (M00023)
Phenylalanine biosynthesis, chorismate => phenylpyruvate => phenylalanine (M00024)
Histidine biosynthesis, PRPP => histidine (M00026)
Tyrosine biosynthesis, chorismate => arogenate => tyrosine (M00040)
Glyoxylate cycle (M00012)
Threonine biosynthesis, aspartate => homoserine => threonine (M00018)
Lycopene biosynthesis, geranylgeranyl-PP => lycopene (M00097)
Leucine biosynthesis, 2-oxoisovalerate => 2-oxoisocaproate (M00432)
Spirilloxanthin biosynthesis, bacteria, lycopene => spirilloxanthin (M01039)
Zeaxanthin biosynthesis, lycopene => beta-carotene => zeaxanthin (M01045)
